Rectum.out.p_ctg.gfa.seq.fa.len.circular.fa.090 (ParkinsonLab/ChickenGIT_modeling): L-lysine degradation VI
Organism: an organism or community that the file does not name
3 reactions and 1 gene.

- PPi + alpha-Aminoadipoyl-C6-AMP -> ATP + L-2-Aminoadipate in the cytosol. L-2-Aminoadipate-6-semialdehyde:NAD(P)+ 6-oxidoreductase (EC 1.2.1.31), encoded by Rectum_out_p_ctg_gfa_seq_fa_len_circular_274267_270353.
- H2O + NAD + 2-Aminoadipate 6-semialdehyde <-> 2 H+ + NADH + L-2-Aminoadipate in the cytosol. L-2-Aminoadipate-6-semialdehyde:NAD+ 6-oxidoreductase (EC 1.2.1.31), encoded by Rectum_out_p_ctg_gfa_seq_fa_len_circular_274267_270353.
- H2O + NADP + 2-Aminoadipate 6-semialdehyde <-> 2 H+ + NADPH + L-2-Aminoadipate in the cytosol. L-2-Aminoadipate-6-semialdehyde:NADP+ 6-oxidoreductase (EC 1.2.1.31), encoded by Rectum_out_p_ctg_gfa_seq_fa_len_circular_274267_270353.